One subsystem of Path2Models BMID000000142584, a genome-scale metabolic model of Raoultella ornithinolytica B6: 4 reactions and 5 genes.
The model assigns no subsystems; reactions are grouped by the KEGG pathway of their KEGG reaction, so a group may be only a fragment of its pathway. Arrows are two-way because the pipeline did not curate directions.

- 2,4-Diamino-6-nitrotoluene <-> 2,4-Diamino-6-hydroxylaminotoluene in the intracellular. R08034 (EC 1.12.7.2, 1.12.99.6, 1.2.7.1, 1.2.7.4, 1.2.99.2, 2.1.1.245), encoded by RORB6_04750.
- H2O + 2-hydroxylamino-4,6-dinitrotoluene + 2 NAD(+) <-> 2 H(+) + 2 NADH(2-) + 2,4,6-trinitrotoluene in the intracellular. R08042 (EC 1.-.-.-), encoded by RORB6_04995 or RORB6_07725 or RORB6_10760 or RORB6_12315.
- 2 H(+) + 2 NADH(2-) + 2,4,6-trinitrotoluene <-> 4-hydroxylamino-2,6-dinitrotoluene + H2O + 2 NAD(+) in the intracellular. R08017 (EC 1.-.-.-), encoded by RORB6_04995 or RORB6_07725 or RORB6_10760 or RORB6_12315.
- 2 H(+) + 2,4,6-trinitrotoluene + 2 NADPH <-> 4-hydroxylamino-2,6-dinitrotoluene + H2O + 2 NADP(+) in the intracellular. R08014 (EC 1.-.-.-, 1.7.1.-), encoded by RORB6_04995 or RORB6_07725 or RORB6_10760 or RORB6_12315.

Genes: RORB6_04750, RORB6_04995, RORB6_07725, RORB6_10760, RORB6_12315

Subsystem: Nitrotoluene degradation